One subsystem of AGORA2 Staphylococcus aureus M1064, a genome-scale metabolic model of Staphylococcus aureus M1064, version 2.01: 10 reactions and 5 genes.

1. DCMP Deaminase, EC 3.5.4.12
   dCMP + H2O + H+ <=> dUMP + Ammonium  (cytosol)
   Genes: U5K_RS15205

2. 5-Nucleotidase (dUMP), EC 3.1.3.5, 3.1.3.89
   dUMP + H2O => Deoxyuridine + phosphate  (cytosol)
   Genes: U5K_RS18715 or U5K_RS06470

3. 5-Nucleotidase (UMP), EC 3.1.3.5
   H2O + UMP => phosphate + Uridine  (cytosol)
   Genes: U5K_RS18715 or U5K_RS06470

4. Pyrimidine-Nucleoside Phosphorylase (Uracil), EC 2.4.2.2, 2.4.2.3
   phosphate + Uridine <=> alpha-D-Ribose 1-phosphate + uracil  (cytosol)
   Genes: U5K_RS18250

5. pyrimidine nucleoside phosphorylase cytosine, EC 2.4.2.2
   cytosine + alpha-D-Ribose 1-phosphate <=> Cytidine + phosphate  (cytosol)
   Genes: U5K_RS18250

6. Cytidine Deaminase, EC 3.5.4.5
   Cytidine + H2O + H+ => Ammonium + Uridine  (cytosol)
   Genes: U5K_RS15100

7. 5-Nucleotidase (dCMP), EC 3.1.3.5, 3.1.3.89
   dCMP + H2O => Deoxycytidine + phosphate  (cytosol)
   Genes: U5K_RS18715 or U5K_RS06470

8. Deoxycytidine Deaminase, EC 3.5.4.5
   Deoxycytidine + H2O + H+ => Deoxyuridine + Ammonium  (cytosol)
   Genes: U5K_RS15100

9. 5-Nucleotidase (CMP), EC 3.1.3.5, 3.1.3.91
   CMP + H2O => Cytidine + phosphate  (cytosol)
   Genes: U5K_RS06470 or U5K_RS18715

10. 5-Nucleotidase (dTMP), EC 3.1.3.35, 3.1.3.5, 3.1.3.89
   dTMP + H2O => phosphate + Thymidine  (cytosol)
   Genes: U5K_RS18715 or U5K_RS06470

Subsystem: Pyrimidine catabolism